Butanoate metabolism - Mycobacterium tuberculosis RGTB423
KEGG pathway mti00650
Organism: Mycobacterium tuberculosis RGTB423 (Prokaryotes > Bacteria > Actinomycetota > Mycobacterium)
Genes are placed on KEGG's reference pathway by orthology. The organism may not use every step.
Only part of this genome's gene assignments is listed here.
Class: Metabolism > Carbohydrate metabolism

[GABA (gamma-Aminobutyrate) shunt (module M00027, complete in this genome)]
Step 1: L-Glutamate => 4-Aminobutanoate. L-Glutamate <=> 4-Aminobutanoate + CO2 (R00261, EC 4.1.1.15). Catalysed by glutamate decarboxylase: MRGA423_21620.
Step 2: 4-Aminobutanoate <=> Succinate semialdehyde. 4-Aminobutanoate + 2-Oxoglutarate <=> Succinate semialdehyde + L-Glutamate (R01648, EC 2.6.1.19). Catalysed by 4-aminobutyrate aminotransferase / (S)-3-amino-2-methylpropionate transaminase / 5-aminovalerate transaminase: MRGA423_16200.
Step 3: Succinate semialdehyde => Succinate. Succinate semialdehyde + NAD+ + H2O <=> Succinate + NADH + H+ (R00713, EC 1.2.1.16). Catalysed by succinate-semialdehyde dehydrogenase / glutarate-semialdehyde dehydrogenase: gabD1 (MRGA423_01495), gabD2 (MRGA423_10835). Alternatively: Succinate semialdehyde + NADP+ + H2O <=> Succinate + NADPH + H+ (R00714, EC 1.2.1.16, 1.2.1.79). Catalysed by succinate-semialdehyde dehydrogenase / glutarate-semialdehyde dehydrogenase: gabD1, gabD2.

[Further reactions]
Acetyl-CoA <=> Acetoacetyl-CoA. 2 Acetyl-CoA <=> CoA + Acetoacetyl-CoA (R00238, EC 2.3.1.16, 2.3.1.9). Catalysed by acetyl-CoA C-acetyltransferase: MRGA423_01565, MRGA423_05385, MRGA423_06710, MRGA423_08290, MRGA423_22235, MRGA423_22415, MRGA423_22475.
Acetoacetate <=> Acetoacetyl-CoA. Succinyl-CoA + Acetoacetate <=> Succinate + Acetoacetyl-CoA (R00410, EC 2.8.3.5). Catalysed by 3-oxoacid CoA-transferase subunit B: MRGA423_15655.
Succinate <=> Fumarate. Quinone + Succinate <=> Hydroquinone + Fumarate (R02164, EC 1.3.5.1). Catalysed by succinate dehydrogenase flavoprotein subunit: sdhA (MRGA423_01595), sdhA (MRGA423_20855); succinate dehydrogenase iron-sulfur subunit: MRGA423_01590; succinate dehydrogenase cytochrome b subunit: MRGA423_20845; succinate dehydrogenase membrane anchor subunit: MRGA423_20850; succinate dehydrogenase flavoprotein subunit: MRGA423_09710; succinate dehydrogenase iron-sulfur subunit: MRGA423_09715; succinate dehydrogenase subunit C: MRGA423_09720; succinate dehydrogenase subunit D: MRGA423_09725.
Pyruvate => (S)-2-Acetolactate. (S)-2-Acetolactate + CO2 <=> 2 Pyruvate (R00226, EC 2.2.1.6). Catalysed by acetolactate synthase I/II/III large subunit: MRGA423_22125; acetolactate synthase I/III small subunit: ilvH (MRGA423_18670).
Pyruvate => Acetyl-CoA. 2 Reduced ferredoxin + Acetyl-CoA + CO2 + 2 H+ <=> 2 Oxidized ferredoxin + Pyruvate + CoA (R01196, EC 1.2.7.11). Catalysed by 2-oxoglutarate/2-oxoacid ferredoxin oxidoreductase subunit beta: MRGA423_15295.
Butanal => Butanoyl-CoA. Butanal + CoA + NAD+ <=> Butanoyl-CoA + NADH + H+ (R01172, EC 1.2.1.10). Catalysed by acetaldehyde dehydrogenase: MRGA423_22335.
Crotonoyl-CoA <=> (S)-3-Hydroxybutanoyl-CoA. (S)-3-Hydroxybutanoyl-CoA <=> Crotonoyl-CoA + H2O (R03026, EC 4.2.1.17). Catalysed by enoyl-CoA hydratase: MRGA423_09230, MRGA423_15515; 3-hydroxyacyl-CoA dehydrogenase / enoyl-CoA hydratase / 3-hydroxybutyryl-CoA epimerase: MRGA423_05390.
(S)-3-Hydroxybutanoyl-CoA <=> Acetoacetyl-CoA. (S)-3-Hydroxybutanoyl-CoA + NAD+ <=> Acetoacetyl-CoA + NADH + H+ (R01975, EC 1.1.1.35). Catalysed by 3-hydroxyacyl-CoA dehydrogenase / enoyl-CoA hydratase / 3-hydroxybutyryl-CoA epimerase: MRGA423_05390.
(S)-3-Hydroxybutanoyl-CoA <=> Acetoacetyl-CoA. (S)-3-Hydroxybutanoyl-CoA + NADP+ <=> Acetoacetyl-CoA + NADPH + H+ (R01976, EC 1.1.1.157). Catalysed by 3-hydroxybutyryl-CoA dehydrogenase: MRGA423_10730.
(S)-3-Hydroxybutanoyl-CoA <=> (R)-3-Hydroxybutanoyl-CoA (R03276, EC 5.1.2.3). Catalysed by 3-hydroxyacyl-CoA dehydrogenase / enoyl-CoA hydratase / 3-hydroxybutyryl-CoA epimerase: MRGA423_05390.

[Modules complete in this genome]
GABA (gamma-Aminobutyrate) shunt (M00027)
